Amino sugar and nucleotide sugar metabolism in an organism or community that the file does not name
Subsystem of Peptoniphilus_1 (cgj-tang/MAMBO_MCMC_run), a genome-scale metabolic model of an organism or community that the file does not name. It holds 8 reactions and 5 genes.
The model file names no subsystems; reactions are grouped by the subsystem or pathway that their identifiers have in BiGG, VMH, KEGG or MetaCyc, so a group may be only a fragment of its pathway.

1. Acetyl-CoA:D-glucosamine-1-phosphate N-acetyltransferase (rxn03638_c0), EC 2.3.1.157
   Acetyl-CoA + D-Glucosamine1-phosphate -> CoA + H+ + N-Acetyl-D-glucosamine1-phosphate  (cytosol_0)
   Genes: (kb|g.2614.peg.925) and (kb|g.2614.peg.925)

2. UTP:N-acetyl-alpha-D-glucosamine-1-phosphate uridylyltransferase (rxn00293_c0), EC 2.7.7.23
   UTP + N-Acetyl-D-glucosamine1-phosphate <-> PPi + UDP-N-acetylglucosamine  (cytosol_0)
   Genes: (kb|g.2614.peg.925) and (kb|g.2614.peg.925)

3. Phosphoenolpyruvate:UDP-N-acetyl-D-glucosamine (rxn00461_c0), EC 2.5.1.7
   UDP-N-acetylglucosamine + Phosphoenolpyruvate <-> Phosphate + H+ + UDP-N-acetylglucosamine enolpyruvate  (cytosol_0)
   Genes: kb|g.2614.peg.427

4. UDP-N-acetylmuramate:NADP+ oxidoreductase (rxn02285_c0), EC 1.1.1.158, 1.3.1.98
   NADP + UDP-MurNAc <-> NADPH + H+ + UDP-N-acetylglucosamine enolpyruvate  (cytosol_0)
   Genes: kb|g.2614.peg.281

5. UDP-N-acetyl-D-glucosamine 2-epimerase (rxn00292_c0), EC 3.2.1.183, 5.1.3.14
   H2O + UDP-N-acetylglucosamine -> UDP + N-Acetyl-D-mannosamine  (cytosol_0)
   Genes: kb|g.2614.peg.885

6. UDP-N-acetyl-D-glucosamine 2-epimerase (rxn00297_c0), EC 5.1.3.14
   UDP-N-acetylglucosamine <-> UDP-N-acetyl-D-mannosamine  (cytosol_0)
   Genes: kb|g.2614.peg.885

7. UDP-N-acetyl-D-glucosamine 4-epimerase (rxn00295_c0), EC 5.1.3.2, 5.1.3.7
   UDP-N-acetylglucosamine -> UDP-N-acetyl-D-galactosamine  (cytosol_0)
   Genes: unknown gene

8. D-Glucosamine 1-phosphate 1,6-phosphomutase (rxn01485_c0), EC 5.4.2.10
   D-Glucosamine1-phosphate <-> D-Glucosamine phosphate  (cytosol_0)
   Genes: kb|g.2614.peg.1342